A KEGG organism pathway
Organism: Listeria monocytogenes 10403S (serotype 1/2a) (Prokaryotes > Bacteria > Bacilli > Listeria)
Projected from a reference pathway through KEGG orthologs, so not all of it need apply to this organism.

Reactions
L-Tyrosine => L-Tyrosyl-tRNA(Tyr). ATP + L-Tyrosine + tRNA(Tyr) <=> AMP + Diphosphate + L-Tyrosyl-tRNA(Tyr) (R02918, EC 6.1.1.1). Catalysed by tyrosyl-tRNA synthetase: LMRG_01369.
L-Alanine => L-Alanyl-tRNA. ATP + L-Alanine + tRNA(Ala) <=> AMP + Diphosphate + L-Alanyl-tRNA (R03038, EC 6.1.1.7). Catalysed by alanyl-tRNA synthetase: LMRG_01466.
L-Arginine => L-Arginyl-tRNA(Arg). ATP + L-Arginine + tRNA(Arg) <=> AMP + Diphosphate + L-Arginyl-tRNA(Arg) (R03646, EC 6.1.1.19). Catalysed by arginyl-tRNA synthetase: LMRG_02708.
L-Asparagine => L-Asparaginyl-tRNA(Asn). ATP + L-Asparagine + tRNA(Asn) <=> AMP + Diphosphate + L-Asparaginyl-tRNA(Asn) (R03648, EC 6.1.1.22). Catalysed by asparaginyl-tRNA synthetase: LMRG_01043.
L-Asparaginyl-tRNA(Asn) => L-Aspartyl-tRNA(Asn). L-Asparaginyl-tRNA(Asn) + L-Glutamate + Orthophosphate + ADP <=> L-Aspartyl-tRNA(Asn) + L-Glutamine + ATP + H2O (R04212, EC 6.3.5.6). Catalysed by aspartyl-tRNA(Asn)/glutamyl-tRNA(Gln) amidotransferase subunit A: LMRG_02516; aspartyl-tRNA(Asn)/glutamyl-tRNA(Gln) amidotransferase subunit B: LMRG_02517; aspartyl-tRNA(Asn)/glutamyl-tRNA(Gln) amidotransferase subunit C: LMRG_02515.
L-Cysteine => L-Cysteinyl-tRNA(Cys). ATP + L-Cysteine + tRNA(Cys) <=> AMP + Diphosphate + L-Cysteinyl-tRNA(Cys) (R03650, EC 6.1.1.16). Catalysed by cysteinyl-tRNA synthetase: LMRG_02667.
L-Glutamate => L-Glutamyl-tRNA(Gln). ATP + L-Glutamate + tRNA(Gln) <=> AMP + Diphosphate + L-Glutamyl-tRNA(Gln) (R03651, EC 6.1.1.24). Catalysed by nondiscriminating glutamyl-tRNA synthetase: LMRG_02669.
Glutaminyl-tRNA => L-Glutamyl-tRNA(Gln). Glutaminyl-tRNA + L-Glutamate + Orthophosphate + ADP <=> L-Glutamyl-tRNA(Gln) + L-Glutamine + ATP + H2O (R03905, EC 6.3.5.7). Catalysed by aspartyl-tRNA(Asn)/glutamyl-tRNA(Gln) amidotransferase subunit A: LMRG_02516; aspartyl-tRNA(Asn)/glutamyl-tRNA(Gln) amidotransferase subunit B: LMRG_02517; aspartyl-tRNA(Asn)/glutamyl-tRNA(Gln) amidotransferase subunit C: LMRG_02515.
Glycine => Glycyl-tRNA(Gly). ATP + Glycine + tRNA(Gly) <=> AMP + Diphosphate + Glycyl-tRNA(Gly) (R03654, EC 6.1.1.14). Catalysed by glycyl-tRNA synthetase alpha chain: LMRG_00911; glycyl-tRNA synthetase beta chain: LMRG_00910.
L-Histidine => L-Histidyl-tRNA(His). ATP + L-Histidine + tRNA(His) <=> AMP + Diphosphate + L-Histidyl-tRNA(His) (R03655, EC 6.1.1.21). Catalysed by histidyl-tRNA synthetase: LMRG_01450.
L-Isoleucine => L-Isoleucyl-tRNA(Ile). ATP + L-Isoleucine + tRNA(Ile) <=> AMP + Diphosphate + L-Isoleucyl-tRNA(Ile) (R03656, EC 6.1.1.5). Catalysed by isoleucyl-tRNA synthetase: LMRG_01168.
L-Leucine => L-Leucyl-tRNA. ATP + L-Leucine + tRNA(Leu) <=> AMP + Diphosphate + L-Leucyl-tRNA (R03657, EC 6.1.1.4). Catalysed by leucyl-tRNA synthetase: LMRG_01307.
L-Lysine => L-Lysyl-tRNA. ATP + L-Lysine + tRNA(Lys) <=> AMP + Diphosphate + L-Lysyl-tRNA (R03658, EC 6.1.1.6). Catalysed by lysyl-tRNA synthetase, class II: LMRG_02836.
L-Methionine => L-Methionyl-tRNA. ATP + L-Methionine + tRNA(Met) <=> AMP + Diphosphate + L-Methionyl-tRNA (R03659, EC 6.1.1.10). Catalysed by methionyl-tRNA synthetase: LMRG_02742.
L-Methionyl-tRNA + 10-Formyltetrahydrofolate <=> Tetrahydrofolate + N-Formylmethionyl-tRNA (R03940, EC 2.1.2.9). Catalysed by methionyl-tRNA formyltransferase: LMRG_00970.
L-Phenylalanine => L-Phenylalanyl-tRNA(Phe). ATP + L-Phenylalanine + tRNA(Phe) <=> AMP + Diphosphate + L-Phenylalanyl-tRNA(Phe) (R03660, EC 6.1.1.20). Catalysed by phenylalanyl-tRNA synthetase alpha chain: LMRG_00667; phenylalanyl-tRNA synthetase beta chain: LMRG_00668.
L-Proline => L-Prolyl-tRNA(Pro). ATP + L-Proline + tRNA(Pro) <=> AMP + Diphosphate + L-Prolyl-tRNA(Pro) (R03661, EC 6.1.1.15). Catalysed by prolyl-tRNA synthetase: LMRG_00769.
L-Serine => L-Seryl-tRNA(Ser). ATP + L-Serine + tRNA(Ser) <=> AMP + Diphosphate + L-Seryl-tRNA(Ser) (R03662, EC 6.1.1.11). Catalysed by seryl-tRNA synthetase: LMRG_01949.
L-Threonine => L-Threonyl-tRNA(Thr). ATP + L-Threonine + tRNA(Thr) <=> AMP + Diphosphate + L-Threonyl-tRNA(Thr) (R03663, EC 6.1.1.3). Catalysed by threonyl-tRNA synthetase: LMRG_01408.
L-Tryptophan => L-Tryptophanyl-tRNA(Trp). ATP + L-Tryptophan + tRNA(Trp) <=> AMP + Diphosphate + L-Tryptophanyl-tRNA(Trp) (R03664, EC 6.1.1.2). Catalysed by tryptophanyl-tRNA synthetase: LMRG_01634.
L-Valine => L-Valyl-tRNA(Val). ATP + L-Valine + tRNA(Val) <=> AMP + Diphosphate + L-Valyl-tRNA(Val) (R03665, EC 6.1.1.9). Catalysed by valyl-tRNA synthetase: LMRG_01416.
L-Aspartate => L-Aspartyl-tRNA(Asp). tRNA(Asp) + L-Aspartate + ATP <=> L-Aspartyl-tRNA(Asp) + Diphosphate + AMP (R05577, EC 6.1.1.12). Catalysed by aspartyl-tRNA synthetase: LMRG_01451.
L-Glutamate => L-Glutamyl-tRNA(Glu). tRNA(Glu) + L-Glutamate + ATP <=> L-Glutamyl-tRNA(Glu) + Diphosphate + AMP (R05578, EC 6.1.1.24). Catalysed by nondiscriminating glutamyl-tRNA synthetase: LMRG_02669.
L-Serine => L-Seryl-tRNA(Sec). ATP + L-Serine + tRNA(Sec) <=> AMP + Diphosphate + L-Seryl-tRNA(Sec) (R08218, EC 6.1.1.11). Catalysed by seryl-tRNA synthetase: LMRG_01949.

Other genes on the map
LMRG_05010: tRNA-Ala [K14218]
LMRG_05065: tRNA-Ala [K14218]
LMRG_05060: tRNA-Ala [K14218]
LMRG_05030: tRNA-Ala [K14218]
LMRG_05039: tRNA-Arg [K14219]
LMRG_05008: tRNA-Arg [K14219]
LMRG_05032: tRNA-Arg [K14219]
LMRG_05017: tRNA-Arg [K14219]
LMRG_05062: tRNA-Arg [K14219]
LMRG_05012: tRNA-Asn [K14220]
LMRG_05064: tRNA-Asn [K14220]
LMRG_05059: tRNA-Asn [K14220]
LMRG_05020: tRNA-Asn [K14220]
LMRG_05015: tRNA-Asp [K14221]
LMRG_05025: tRNA-Asp [K14221]
LMRG_05054: tRNA-Asp [K14221]
LMRG_05047: tRNA-Cys [K14222]
LMRG_05044: tRNA-Gln [K14223]
LMRG_05049: tRNA-Gln [K14223]
LMRG_05014: tRNA-Glu [K14224]
LMRG_05057: tRNA-Glu [K14224]
LMRG_05041: tRNA-Glu [K14224]
LMRG_05018: tRNA-Glu [K14224]
LMRG_05006: tRNA-Gly [K14225]
LMRG_05034: tRNA-Gly [K14225]
LMRG_05048: tRNA-Gly [K14225]
LMRG_05016: tRNA-Gly [K14225]
LMRG_05022: tRNA-Gly [K14225]
LMRG_05023: tRNA-His [K14226]
LMRG_05050: tRNA-His [K14226]
LMRG_05021: tRNA-Ile [K14227]
LMRG_05061: tRNA-Ile [K14227]
LMRG_05066: tRNA-Ile [K14227]
LMRG_05005: tRNA-Leu [K14228]
LMRG_05035: tRNA-Leu [K14228]
LMRG_05007: tRNA-Leu [K14228]
LMRG_05033: tRNA-Leu [K14228]
LMRG_05040: tRNA-Leu [K14228]
LMRG_05046: tRNA-Leu [K14228]
LMRG_05001: tRNA-Lys [K14229]
LMRG_05004: tRNA-Lys [K14229]
LMRG_05036: tRNA-Lys [K14229]
LMRG_05045: tRNA-Lys [K14229]
LMRG_05028: tRNA-Met [K14230]
LMRG_05026: tRNA-Met [K14230]
LMRG_05055: tRNA-Met [K14230]
LMRG_05029: tRNA-Met [K14230]
LMRG_05024: tRNA-Phe [K14231]
LMRG_05053: tRNA-Phe [K14231]
LMRG_05009: tRNA-Pro [K14232]
LMRG_05031: tRNA-Pro [K14232]
LMRG_05027: tRNA-Ser [K14233]
LMRG_05058: tRNA-Ser [K14233]
LMRG_05011: tRNA-Ser [K14233]
LMRG_05013: tRNA-Ser [K14233]
LMRG_05019: tRNA-Ser [K14233]
LMRG_05003: tRNA-Thr [K14234]
LMRG_05037: tRNA-Thr [K14234]
LMRG_05063: tRNA-Thr [K14234]
LMRG_05042: tRNA-Thr [K14234]
LMRG_05051: tRNA-Trp [K14235]
LMRG_05043: tRNA-Tyr [K14236]
LMRG_05052: tRNA-Tyr [K14236]
LMRG_05067: tRNA-Val [K14237]
LMRG_05002: tRNA-Val [K14237]
LMRG_05056: tRNA-Val [K14237]
LMRG_05038: tRNA-Val [K14237]

Compounds on the reference map, across all species
L-Glutamate; Glycine; L-Alanine; L-Lysine; L-Aspartate; L-Arginine; L-Glutamine; L-Serine; L-Methionine; L-Tryptophan; L-Phenylalanine; L-Tyrosine; L-Cysteine; Tetrahydrofolate; L-Leucine; L-Histidine; L-Proline; L-Asparagine; L-Valine; L-Threonine; 10-Formyltetrahydrofolate; L-Isoleucine; L-Alanyl-tRNA; O-Phospho-L-serine; L-Lysyl-tRNA; L-Leucyl-tRNA; L-Arginyl-tRNA(Arg); Glutaminyl-tRNA; Glycyl-tRNA(Gly); L-Methionyl-tRNA; L-Seryl-tRNA(Ser); L-Valyl-tRNA(Val); L-Prolyl-tRNA(Pro); L-Tyrosyl-tRNA(Tyr); L-Aspartyl-tRNA(Asp); L-Glutamyl-tRNA(Glu); L-Histidyl-tRNA(His); L-Threonyl-tRNA(Thr); L-Cysteinyl-tRNA(Cys); L-Isoleucyl-tRNA(Ile); N-Formylmethionyl-tRNA; L-Asparaginyl-tRNA(Asn); L-Phenylalanyl-tRNA(Phe); L-Tryptophanyl-tRNA(Trp); L-Glutamyl-tRNA(Gln); L-Aspartyl-tRNA(Asn); L-Seryl-tRNA(Sec); L-Selenocysteinyl-tRNA(Sec); L-Pyrrolysine; O-Phosphoseryl-tRNA(Sec); O-Phosphoseryl-tRNA(Cys); L-Pyrrolysyl-tRNA(Pyl)

This pathway is Aminoacyl-tRNA biosynthesis - Listeria monocytogenes 10403S (serotype 1/2a).
KEGG pathway lmt00970
Class: Genetic Information Processing > Translation
